Pathway: Streptomycin biosynthesis - Enterobacter sp. AN-K1
KEGG pathway enk00521
Organism: Enterobacter sp. AN-K1 (Prokaryotes > Bacteria > Enterobacteria > Enterobacter)
The steps and any description are KEGG's general ones. This genome's genes are matched to them by orthology.
Class: Metabolism > Biosynthesis of other secondary metabolites

Streptomycin is an aminocyclitol-aminoglycoside antibiotic produced by Streptomyces griseus. Streptomycin consists of aminocyclitol (streptidine), 6-deoxyhexose (streptose), and N-methyl-L-glucosamine moieties, which are formed by independent biosynthetic pathways. All of the moieties are derived from D-glucose. The streptidine moiety is synthesized via myo-inositol, which is then oxidized at C-1 and transaminated to give scyllo-inosamine. After phosphorylation, the compound is transamidinated by arginine. The same procedure is repeated at the C-3 position. The streptose moiety is made from D-glucose via a dTDP-glucose pathway. The exact biosynthetic route for the N-methyl-L-glucosamine moiety is unknown, though the biosynthetic gene cluster have been proposed.

## dTDP-L-Rha biosynthesis, Glc-1P => dTDP-L-Rha (module M00793, complete in this genome)
Step 1: D-Glucose 1-phosphate => dTDP-glucose. dTTP + D-Glucose 1-phosphate <=> Diphosphate + dTDP-glucose (R02328, EC 2.7.7.24). Catalysed by glucose-1-phosphate thymidylyltransferase: rfbA (LOC22_02545).
Step 2: dTDP-glucose => dTDP-4-oxo-6-deoxy-D-glucose. dTDP-glucose <=> dTDP-4-oxo-6-deoxy-D-glucose + H2O (R06513, EC 4.2.1.46). Catalysed by dTDP-glucose 4,6-dehydratase: rfbB (LOC22_02555).
Step 3: dTDP-4-oxo-6-deoxy-D-glucose <=> dTDP-4-dehydro-beta-L-rhamnose (R06514, EC 5.1.3.13). Catalysed by dTDP-4-dehydrorhamnose 3,5-epimerase: rfbC (LOC22_02540).
Step 4: dTDP-4-dehydro-beta-L-rhamnose => dTDP-L-rhamnose. dTDP-L-rhamnose + NADP+ <=> dTDP-4-dehydro-beta-L-rhamnose + NADPH + H+ (R02777, EC 1.1.1.133). Catalysed by dTDP-4-dehydrorhamnose reductase: rfbD (LOC22_02550).

## Further reactions
- D-Glucose 1-phosphate <=> D-Glucose 6-phosphate (R08639, EC 5.4.2.2). Catalysed by phosphoglucomutase: pgm (LOC22_17030).
- 1D-myo-Inositol 3-phosphate => myo-Inositol. 1D-myo-Inositol 3-phosphate + H2O <=> myo-Inositol + Orthophosphate (R01187, EC 3.1.3.25). Catalysed by myo-inositol-1(or 4)-monophosphatase: suhB (LOC22_04460).
- D-Glucose => D-Glucose 6-phosphate. ATP + D-Glucose <=> ADP + D-Glucose 6-phosphate (R00299, EC 2.7.1.2). Catalysed by glucokinase: glk (LOC22_03810).

## Modules complete in this genome
- dTDP-L-Rha biosynthesis, Glc-1P => dTDP-L-Rha (M00793)
